# Metabolic pathways - Pseudomonas putida DLL-E4 (part 1 of 10)
KEGG pathway ppud01100
Organism: Pseudomonas putida DLL-E4 (Prokaryotes > Bacteria > other Gammaproteobacteria > Pseudomonas)
The steps and any description are KEGG's general ones. This genome's genes are matched to them by orthology.
Class: Pathway map

Fatty acid biosynthesis, elongation (module M00083, complete in this genome):
(1) Acetyl-[acyl-carrier protein] + Malonyl-[acyl-carrier protein] <=> Acetoacetyl-[acp]. Acetyl-[acyl-carrier protein] + Malonyl-[acyl-carrier protein] <=> Acetoacetyl-[acp] + CO2 + Acyl-carrier protein (R04355, EC 2.3.1.179, 2.3.1.41). Catalysed by 3-oxoacyl-[acyl-carrier-protein] synthase I: DW66_4019; 3-oxoacyl-[acyl-carrier-protein] synthase II: DW66_1836.
(2) Acetoacetyl-[acp] <=> (3R)-3-Hydroxybutanoyl-[acyl-carrier protein]. (3R)-3-Hydroxybutanoyl-[acyl-carrier protein] + NADP+ <=> Acetoacetyl-[acp] + NADPH + H+ (R04533, EC 1.1.1.100). Catalysed by 3-oxoacyl-[acyl-carrier protein] reductase: DW66_0598, DW66_1777, DW66_1834, DW66_2332.
(3) (3R)-3-Hydroxybutanoyl-[acyl-carrier protein] <=> But-2-enoyl-[acyl-carrier protein]. (3R)-3-Hydroxybutanoyl-[acyl-carrier protein] <=> But-2-enoyl-[acyl-carrier protein] + H2O (R04428, EC 4.2.1.59). Catalysed by 3-hydroxyacyl-[acyl-carrier protein] dehydratase / trans-2-decenoyl-[acyl-carrier protein] isomerase: DW66_4018; 3-hydroxyacyl-[acyl-carrier-protein] dehydratase: DW66_1147, DW66_1481.
(4) But-2-enoyl-[acyl-carrier protein] <=> Butyryl-[acp]. Butyryl-[acp] + NAD+ <=> But-2-enoyl-[acyl-carrier protein] + NADH + H+ (R04429, EC 1.3.1.9). Catalysed by enoyl-[acyl-carrier protein] reductase / trans-2-enoyl-CoA reductase (NAD+): DW66_4854.
(5) Butyryl-[acp] + Malonyl-[acyl-carrier protein] <=> 3-Oxohexanoyl-[acp]. Butyryl-[acp] + Malonyl-[acyl-carrier protein] <=> 3-Oxohexanoyl-[acp] + CO2 + Acyl-carrier protein (R04952, EC 2.3.1.179, 2.3.1.41). Catalysed by 3-oxoacyl-[acyl-carrier-protein] synthase I: DW66_4019; 3-oxoacyl-[acyl-carrier-protein] synthase II: DW66_1836.
(6) 3-Oxohexanoyl-[acp] <=> (3R)-3-Hydroxyhexanoyl-[acyl-carrier protein]. (3R)-3-Hydroxyhexanoyl-[acyl-carrier protein] + NADP+ <=> 3-Oxohexanoyl-[acp] + NADPH + H+ (R04953, EC 1.1.1.100). Catalysed by 3-oxoacyl-[acyl-carrier protein] reductase: DW66_0598, DW66_1777, DW66_1834, DW66_2332.
(7) (3R)-3-Hydroxyhexanoyl-[acyl-carrier protein] <=> trans-Hex-2-enoyl-[acp]. (3R)-3-Hydroxyhexanoyl-[acyl-carrier protein] <=> trans-Hex-2-enoyl-[acp] + H2O (R04954, EC 4.2.1.59). Catalysed by 3-hydroxyacyl-[acyl-carrier protein] dehydratase / trans-2-decenoyl-[acyl-carrier protein] isomerase: DW66_4018; 3-hydroxyacyl-[acyl-carrier-protein] dehydratase: DW66_1147, DW66_1481.
(8) trans-Hex-2-enoyl-[acp] <=> Hexanoyl-[acp]. Hexanoyl-[acp] + NAD+ <=> trans-Hex-2-enoyl-[acp] + NADH + H+ (R04955, EC 1.3.1.9). Catalysed by enoyl-[acyl-carrier protein] reductase / trans-2-enoyl-CoA reductase (NAD+): DW66_4854.
(9) Hexanoyl-[acp] + Malonyl-[acyl-carrier protein] <=> 3-Oxooctanoyl-[acp]. Hexanoyl-[acp] + Malonyl-[acyl-carrier protein] <=> 3-Oxooctanoyl-[acp] + CO2 + Acyl-carrier protein (R04957, EC 2.3.1.179, 2.3.1.41). Catalysed by 3-oxoacyl-[acyl-carrier-protein] synthase I: DW66_4019; 3-oxoacyl-[acyl-carrier-protein] synthase II: DW66_1836.
(10) 3-Oxooctanoyl-[acp] <=> (3R)-3-Hydroxyoctanoyl-[acyl-carrier protein]. (3R)-3-Hydroxyoctanoyl-[acyl-carrier protein] + NADP+ <=> 3-Oxooctanoyl-[acp] + NADPH + H+ (R04536, EC 1.1.1.100). Catalysed by 3-oxoacyl-[acyl-carrier protein] reductase: DW66_0598, DW66_1777, DW66_1834, DW66_2332.
(11) (3R)-3-Hydroxyoctanoyl-[acyl-carrier protein] <=> trans-Oct-2-enoyl-[acp]. (3R)-3-Hydroxyoctanoyl-[acyl-carrier protein] <=> trans-Oct-2-enoyl-[acp] + H2O (R04537, EC 4.2.1.59). Catalysed by 3-hydroxyacyl-[acyl-carrier protein] dehydratase / trans-2-decenoyl-[acyl-carrier protein] isomerase: DW66_4018; 3-hydroxyacyl-[acyl-carrier-protein] dehydratase: DW66_1147, DW66_1481.
(12) trans-Oct-2-enoyl-[acp] <=> Octanoyl-[acp]. Octanoyl-[acp] + NAD+ <=> trans-Oct-2-enoyl-[acp] + NADH + H+ (R04958, EC 1.3.1.9). Catalysed by enoyl-[acyl-carrier protein] reductase / trans-2-enoyl-CoA reductase (NAD+): DW66_4854.
(13) Octanoyl-[acp] + Malonyl-[acyl-carrier protein] <=> 3-Oxodecanoyl-[acp]. Octanoyl-[acp] + Malonyl-[acyl-carrier protein] <=> 3-Oxodecanoyl-[acp] + CO2 + Acyl-carrier protein (R04960, EC 2.3.1.179, 2.3.1.41). Catalysed by 3-oxoacyl-[acyl-carrier-protein] synthase I: DW66_4019; 3-oxoacyl-[acyl-carrier-protein] synthase II: DW66_1836.
(14) 3-Oxodecanoyl-[acp] <=> (3R)-3-Hydroxydecanoyl-[acyl-carrier protein]. (3R)-3-Hydroxydecanoyl-[acyl-carrier protein] + NADP+ <=> 3-Oxodecanoyl-[acp] + NADPH (R04534, EC 1.1.1.100). Catalysed by 3-oxoacyl-[acyl-carrier protein] reductase: DW66_0598, DW66_1777, DW66_1834, DW66_2332.
(15) (3R)-3-Hydroxydecanoyl-[acyl-carrier protein] <=> trans-Dec-2-enoyl-[acp]. (3R)-3-Hydroxydecanoyl-[acyl-carrier protein] <=> trans-Dec-2-enoyl-[acp] + H2O (R04535, EC 4.2.1.59). Catalysed by 3-hydroxyacyl-[acyl-carrier protein] dehydratase / trans-2-decenoyl-[acyl-carrier protein] isomerase: DW66_4018; 3-hydroxyacyl-[acyl-carrier-protein] dehydratase: DW66_1147, DW66_1481.
(16) trans-Dec-2-enoyl-[acp] <=> Decanoyl-[acp]. Decanoyl-[acp] + NAD+ <=> trans-Dec-2-enoyl-[acp] + NADH + H+ (R04961, EC 1.3.1.9). Catalysed by enoyl-[acyl-carrier protein] reductase / trans-2-enoyl-CoA reductase (NAD+): DW66_4854.
(17) Decanoyl-[acp] + Malonyl-[acyl-carrier protein] <=> 3-Oxododecanoyl-[acp]. Decanoyl-[acp] + Malonyl-[acyl-carrier protein] <=> 3-Oxododecanoyl-[acp] + CO2 + Acyl-carrier protein (R04963, EC 2.3.1.179, 2.3.1.41). Catalysed by 3-oxoacyl-[acyl-carrier-protein] synthase I: DW66_4019; 3-oxoacyl-[acyl-carrier-protein] synthase II: DW66_1836.
(18) 3-Oxododecanoyl-[acp] <=> (3R)-3-Hydroxydodecanoyl-[acyl-carrier protein]. (3R)-3-Hydroxydodecanoyl-[acyl-carrier protein] + NADP+ <=> 3-Oxododecanoyl-[acp] + NADPH + H+ (R04964, EC 1.1.1.100). Catalysed by 3-oxoacyl-[acyl-carrier protein] reductase: DW66_0598, DW66_1777, DW66_1834, DW66_2332.
(19) (3R)-3-Hydroxydodecanoyl-[acyl-carrier protein] <=> trans-Dodec-2-enoyl-[acp]. (3R)-3-Hydroxydodecanoyl-[acyl-carrier protein] <=> trans-Dodec-2-enoyl-[acp] + H2O (R04965, EC 4.2.1.59). Catalysed by 3-hydroxyacyl-[acyl-carrier protein] dehydratase / trans-2-decenoyl-[acyl-carrier protein] isomerase: DW66_4018; 3-hydroxyacyl-[acyl-carrier-protein] dehydratase: DW66_1147, DW66_1481.
(20) trans-Dodec-2-enoyl-[acp] <=> Dodecanoyl-[acyl-carrier protein]. Dodecanoyl-[acyl-carrier protein] + NAD+ <=> trans-Dodec-2-enoyl-[acp] + NADH + H+ (R04724, EC 1.3.1.9). Catalysed by enoyl-[acyl-carrier protein] reductase / trans-2-enoyl-CoA reductase (NAD+): DW66_4854.
(21) Dodecanoyl-[acyl-carrier protein] + Malonyl-[acyl-carrier protein] <=> 3-Oxotetradecanoyl-[acp]. Dodecanoyl-[acyl-carrier protein] + Malonyl-[acyl-carrier protein] <=> 3-Oxotetradecanoyl-[acp] + CO2 + Acyl-carrier protein (R04726, EC 2.3.1.179, 2.3.1.41). Catalysed by 3-oxoacyl-[acyl-carrier-protein] synthase I: DW66_4019; 3-oxoacyl-[acyl-carrier-protein] synthase II: DW66_1836.
(22) 3-Oxotetradecanoyl-[acp] <=> (3R)-3-Hydroxytetradecanoyl-[acyl-carrier protein]. (3R)-3-Hydroxytetradecanoyl-[acyl-carrier protein] + NADP+ <=> 3-Oxotetradecanoyl-[acp] + NADPH + H+ (R04566, EC 1.1.1.100). Catalysed by 3-oxoacyl-[acyl-carrier protein] reductase: DW66_0598, DW66_1777, DW66_1834, DW66_2332.
(23) (3R)-3-Hydroxytetradecanoyl-[acyl-carrier protein] <=> trans-Tetradec-2-enoyl-[acp]. (3R)-3-Hydroxytetradecanoyl-[acyl-carrier protein] <=> trans-Tetradec-2-enoyl-[acp] + H2O (R04568, EC 4.2.1.59). Catalysed by 3-hydroxyacyl-[acyl-carrier protein] dehydratase / trans-2-decenoyl-[acyl-carrier protein] isomerase: DW66_4018; 3-hydroxyacyl-[acyl-carrier-protein] dehydratase: DW66_1147, DW66_1481.
(24) trans-Tetradec-2-enoyl-[acp] <=> Tetradecanoyl-[acp]. Tetradecanoyl-[acp] + NAD+ <=> trans-Tetradec-2-enoyl-[acp] + NADH + H+ (R04966, EC 1.3.1.9). Catalysed by enoyl-[acyl-carrier protein] reductase / trans-2-enoyl-CoA reductase (NAD+): DW66_4854.
(25) Tetradecanoyl-[acp] + Malonyl-[acyl-carrier protein] <=> 3-Oxohexadecanoyl-[acp]. Tetradecanoyl-[acp] + Malonyl-[acyl-carrier protein] <=> 3-Oxohexadecanoyl-[acp] + CO2 + Acyl-carrier protein (R04968, EC 2.3.1.179, 2.3.1.41). Catalysed by 3-oxoacyl-[acyl-carrier-protein] synthase I: DW66_4019; 3-oxoacyl-[acyl-carrier-protein] synthase II: DW66_1836.
(26) 3-Oxohexadecanoyl-[acp] <=> (3R)-3-Hydroxypalmitoyl-[acyl-carrier protein]. (3R)-3-Hydroxypalmitoyl-[acyl-carrier protein] + NADP+ <=> 3-Oxohexadecanoyl-[acp] + NADPH + H+ (R04543, EC 1.1.1.100). Catalysed by 3-oxoacyl-[acyl-carrier protein] reductase: DW66_0598, DW66_1777, DW66_1834, DW66_2332.
(27) (3R)-3-Hydroxypalmitoyl-[acyl-carrier protein] <=> trans-Hexadec-2-enoyl-[acp]. (3R)-3-Hydroxypalmitoyl-[acyl-carrier protein] <=> trans-Hexadec-2-enoyl-[acp] + H2O (R04544, EC 4.2.1.59). Catalysed by 3-hydroxyacyl-[acyl-carrier protein] dehydratase / trans-2-decenoyl-[acyl-carrier protein] isomerase: DW66_4018; 3-hydroxyacyl-[acyl-carrier-protein] dehydratase: DW66_1147, DW66_1481.
(28) trans-Hexadec-2-enoyl-[acp] <=> Hexadecanoyl-[acp]. Hexadecanoyl-[acp] + NAD+ <=> trans-Hexadec-2-enoyl-[acp] + NADH + H+ (R04969, EC 1.3.1.9). Catalysed by enoyl-[acyl-carrier protein] reductase / trans-2-enoyl-CoA reductase (NAD+): DW66_4854.

beta-Oxidation (module M00087, complete in this genome):
(1) Palmitoyl-CoA <=> trans-Hexadec-2-enoyl-CoA. Palmitoyl-CoA + FAD <=> trans-Hexadec-2-enoyl-CoA + FADH2 (R01279, EC 1.3.8.7, 1.3.99.-). Catalysed by acyl-CoA dehydrogenase: DW66_3464, DW66_3708; acyl-CoA dehydrogenase: DW66_1812.
(2) trans-Hexadec-2-enoyl-CoA <=> (S)-3-Hydroxyhexadecanoyl-CoA. (S)-3-Hydroxyhexadecanoyl-CoA <=> trans-Hexadec-2-enoyl-CoA + H2O (R04738, EC 4.2.1.17). Catalysed by enoyl-CoA hydratase: DW66_2077, DW66_2945; 3-hydroxyacyl-CoA dehydrogenase / enoyl-CoA hydratase / 3-hydroxybutyryl-CoA epimerase / enoyl-CoA isomerase: DW66_1992.
(3) (S)-3-Hydroxyhexadecanoyl-CoA <=> 3-Oxopalmitoyl-CoA. (S)-3-Hydroxyhexadecanoyl-CoA + NAD+ <=> 3-Oxopalmitoyl-CoA + NADH + H+ (R04737, EC 1.1.1.35). Catalysed by 3-hydroxyacyl-CoA dehydrogenase / enoyl-CoA hydratase / 3-hydroxybutyryl-CoA epimerase / enoyl-CoA isomerase: DW66_1992.
(4) 3-Oxopalmitoyl-CoA <=> Tetradecanoyl-CoA + Acetyl-CoA. Tetradecanoyl-CoA + Acetyl-CoA <=> CoA + 3-Oxopalmitoyl-CoA (R03991, EC 2.3.1.16). Catalysed by acetyl-CoA acyltransferase: DW66_1993.
(5) Tetradecanoyl-CoA <=> trans-Tetradec-2-enoyl-CoA. Tetradecanoyl-CoA + FAD <=> trans-Tetradec-2-enoyl-CoA + FADH2 (R03990, EC 1.3.8.7, 1.3.99.-). Catalysed by acyl-CoA dehydrogenase: DW66_3464, DW66_3708; acyl-CoA dehydrogenase: DW66_1812.
(6) trans-Tetradec-2-enoyl-CoA <=> (S)-3-Hydroxytetradecanoyl-CoA. (S)-3-Hydroxytetradecanoyl-CoA <=> trans-Tetradec-2-enoyl-CoA + H2O (R04740, EC 4.2.1.17). Catalysed by enoyl-CoA hydratase: DW66_2077, DW66_2945; 3-hydroxyacyl-CoA dehydrogenase / enoyl-CoA hydratase / 3-hydroxybutyryl-CoA epimerase / enoyl-CoA isomerase: DW66_1992.
(7) (S)-3-Hydroxytetradecanoyl-CoA <=> 3-Oxotetradecanoyl-CoA. (S)-3-Hydroxytetradecanoyl-CoA + NAD+ <=> 3-Oxotetradecanoyl-CoA + NADH (R04739, EC 1.1.1.35). Catalysed by 3-hydroxyacyl-CoA dehydrogenase / enoyl-CoA hydratase / 3-hydroxybutyryl-CoA epimerase / enoyl-CoA isomerase: DW66_1992.
(8) 3-Oxotetradecanoyl-CoA <=> Lauroyl-CoA + Acetyl-CoA. Lauroyl-CoA + Acetyl-CoA <=> CoA + 3-Oxotetradecanoyl-CoA (R03858, EC 2.3.1.16). Catalysed by acetyl-CoA acyltransferase: DW66_1993.
(9) Lauroyl-CoA <=> 2-trans-Dodecenoyl-CoA. Lauroyl-CoA + FAD <=> 2-trans-Dodecenoyl-CoA + FADH2 (R03857, EC 1.3.8.7, 1.3.99.-). Catalysed by acyl-CoA dehydrogenase: DW66_3464, DW66_3708; acyl-CoA dehydrogenase: DW66_1812.
(10) 2-trans-Dodecenoyl-CoA <=> (S)-3-Hydroxydodecanoyl-CoA. (S)-3-Hydroxydodecanoyl-CoA <=> 2-trans-Dodecenoyl-CoA + H2O (R04170, EC 4.2.1.17). Catalysed by enoyl-CoA hydratase: DW66_2077, DW66_2945; 3-hydroxyacyl-CoA dehydrogenase / enoyl-CoA hydratase / 3-hydroxybutyryl-CoA epimerase / enoyl-CoA isomerase: DW66_1992.
(11) (S)-3-Hydroxydodecanoyl-CoA <=> 3-Oxododecanoyl-CoA. (S)-3-Hydroxydodecanoyl-CoA + NAD+ <=> 3-Oxododecanoyl-CoA + NADH + H+ (R04741, EC 1.1.1.35). Catalysed by 3-hydroxyacyl-CoA dehydrogenase / enoyl-CoA hydratase / 3-hydroxybutyryl-CoA epimerase / enoyl-CoA isomerase: DW66_1992.
(12) 3-Oxododecanoyl-CoA <=> Decanoyl-CoA + Acetyl-CoA. Decanoyl-CoA + Acetyl-CoA <=> CoA + 3-Oxododecanoyl-CoA (R04742, EC 2.3.1.16). Catalysed by acetyl-CoA acyltransferase: DW66_1993.
(13) Decanoyl-CoA <=> trans-Dec-2-enoyl-CoA. Decanoyl-CoA + FAD <=> trans-Dec-2-enoyl-CoA + FADH2 (R04754, EC 1.3.8.7, 1.3.99.-). Catalysed by acyl-CoA dehydrogenase: DW66_3464, DW66_3708; acyl-CoA dehydrogenase: DW66_1812.
(14) trans-Dec-2-enoyl-CoA <=> (S)-Hydroxydecanoyl-CoA. (S)-Hydroxydecanoyl-CoA <=> trans-Dec-2-enoyl-CoA + H2O (R04744, EC 4.2.1.17). Catalysed by enoyl-CoA hydratase: DW66_2077, DW66_2945; 3-hydroxyacyl-CoA dehydrogenase / enoyl-CoA hydratase / 3-hydroxybutyryl-CoA epimerase / enoyl-CoA isomerase: DW66_1992.
(15) (S)-Hydroxydecanoyl-CoA <=> 3-Oxodecanoyl-CoA. Reaction R04743. No gene is listed for this step.
(16) 3-Oxodecanoyl-CoA <=> Octanoyl-CoA + Acetyl-CoA. Octanoyl-CoA + Acetyl-CoA <=> CoA + 3-Oxodecanoyl-CoA (R03778, EC 2.3.1.16). Catalysed by acetyl-CoA acyltransferase: DW66_1993.
(17) Octanoyl-CoA <=> trans-Oct-2-enoyl-CoA. Octanoyl-CoA + FAD <=> trans-Oct-2-enoyl-CoA + FADH2 (R03777, EC 1.3.8.7, 1.3.99.-). Catalysed by acyl-CoA dehydrogenase: DW66_3464, DW66_3708; acyl-CoA dehydrogenase: DW66_1812.
(18) trans-Oct-2-enoyl-CoA <=> (S)-3-Hydroxyoctanoyl-CoA. (S)-3-Hydroxyoctanoyl-CoA <=> trans-Oct-2-enoyl-CoA + H2O (R04746, EC 4.2.1.17). Catalysed by enoyl-CoA hydratase: DW66_2077, DW66_2945; 3-hydroxyacyl-CoA dehydrogenase / enoyl-CoA hydratase / 3-hydroxybutyryl-CoA epimerase / enoyl-CoA isomerase: DW66_1992.
(19) (S)-3-Hydroxyoctanoyl-CoA <=> 3-Oxooctanoyl-CoA. (S)-3-Hydroxyoctanoyl-CoA + NAD+ <=> 3-Oxooctanoyl-CoA + NADH + H+ (R04745, EC 1.1.1.35). Catalysed by 3-hydroxyacyl-CoA dehydrogenase / enoyl-CoA hydratase / 3-hydroxybutyryl-CoA epimerase / enoyl-CoA isomerase: DW66_1992.
(20) 3-Oxooctanoyl-CoA <=> Hexanoyl-CoA + Acetyl-CoA. Hexanoyl-CoA + Acetyl-CoA <=> CoA + 3-Oxooctanoyl-CoA (R04747, EC 2.3.1.16). Catalysed by acetyl-CoA acyltransferase: DW66_1993.
(21) Hexanoyl-CoA <=> trans-Hex-2-enoyl-CoA. Hexanoyl-CoA + FAD <=> trans-Hex-2-enoyl-CoA + FADH2 (R04751, EC 1.3.8.1, 1.3.8.7, 1.3.99.-). Catalysed by butyryl-CoA dehydrogenase: DW66_2076; acyl-CoA dehydrogenase: DW66_3464, DW66_3708; acyl-CoA dehydrogenase: DW66_1812.
(22) trans-Hex-2-enoyl-CoA <=> (S)-Hydroxyhexanoyl-CoA. (S)-Hydroxyhexanoyl-CoA <=> trans-Hex-2-enoyl-CoA + H2O (R04749, EC 4.2.1.17). Catalysed by enoyl-CoA hydratase: DW66_2077, DW66_2945; 3-hydroxyacyl-CoA dehydrogenase / enoyl-CoA hydratase / 3-hydroxybutyryl-CoA epimerase / enoyl-CoA isomerase: DW66_1992.
(23) (S)-Hydroxyhexanoyl-CoA <=> 3-Oxohexanoyl-CoA. (S)-Hydroxyhexanoyl-CoA + NAD+ <=> 3-Oxohexanoyl-CoA + NADH + H+ (R04748, EC 1.1.1.35). Catalysed by 3-hydroxyacyl-CoA dehydrogenase / enoyl-CoA hydratase / 3-hydroxybutyryl-CoA epimerase / enoyl-CoA isomerase: DW66_1992.
(24) 3-Oxohexanoyl-CoA <=> Butanoyl-CoA + Acetyl-CoA. Acetyl-CoA + Butanoyl-CoA <=> CoA + 3-Oxohexanoyl-CoA (R01177, EC 2.3.1.16, 2.3.1.9). Catalysed by acetyl-CoA C-acetyltransferase: DW66_0599, DW66_2075, DW66_3496, DW66_4857; acetyl-CoA acyltransferase: DW66_1993.
(25) Butanoyl-CoA <=> Crotonoyl-CoA. Butanoyl-CoA + FAD <=> FADH2 + Crotonoyl-CoA (R01175, EC 1.3.8.1, 1.3.8.7, 1.3.99.-). Catalysed by butyryl-CoA dehydrogenase: DW66_2076; acyl-CoA dehydrogenase: DW66_3464, DW66_3708; acyl-CoA dehydrogenase: DW66_1812.
(26) Crotonoyl-CoA <=> (S)-3-Hydroxybutanoyl-CoA. (S)-3-Hydroxybutanoyl-CoA <=> Crotonoyl-CoA + H2O (R03026, EC 4.2.1.17). Catalysed by enoyl-CoA hydratase: DW66_2077, DW66_2945; 3-hydroxyacyl-CoA dehydrogenase / enoyl-CoA hydratase / 3-hydroxybutyryl-CoA epimerase / enoyl-CoA isomerase: DW66_1992.
(27) (S)-3-Hydroxybutanoyl-CoA <=> Acetoacetyl-CoA. (S)-3-Hydroxybutanoyl-CoA + NAD+ <=> Acetoacetyl-CoA + NADH + H+ (R01975, EC 1.1.1.35). Catalysed by 3-hydroxyacyl-CoA dehydrogenase / enoyl-CoA hydratase / 3-hydroxybutyryl-CoA epimerase / enoyl-CoA isomerase: DW66_1992.
(28) Acetoacetyl-CoA <=> Acetyl-CoA. 2 Acetyl-CoA <=> CoA + Acetoacetyl-CoA (R00238, EC 2.3.1.16, 2.3.1.9). Catalysed by acetyl-CoA C-acetyltransferase: DW66_0599, DW66_2075, DW66_3496, DW66_4857; acetyl-CoA acyltransferase: DW66_1993.

Citrate cycle (TCA cycle, Krebs cycle) (module M00009, complete in this genome):
(1) Acetyl-CoA + Oxaloacetate <=> Citrate. Citrate + CoA <=> Acetyl-CoA + H2O + Oxaloacetate (R00351, EC 2.3.3.1, 2.3.3.5). Catalysed by citrate synthase: DW66_4038; 2-methylcitrate synthase: DW66_2168.
(2) Citrate <=> Isocitrate. Citrate <=> cis-Aconitate + H2O (R01325, EC 4.2.1.3). Catalysed by aconitate hydratase: DW66_1968; aconitate hydratase 2 / 2-methylisocitrate dehydratase: DW66_2174, DW66_2650. Then: Isocitrate <=> cis-Aconitate + H2O (R01900, EC 4.2.1.3). Catalysed by aconitate hydratase: DW66_1968; aconitate hydratase 2 / 2-methylisocitrate dehydratase: DW66_2174, DW66_2650. Alternatively: Citrate <=> Isocitrate (R01324, EC 4.2.1.3). Catalysed by aconitate hydratase: DW66_1968; aconitate hydratase 2 / 2-methylisocitrate dehydratase: DW66_2174, DW66_2650.
(3) Isocitrate <=> 2-Oxoglutarate. Isocitrate + NADP+ <=> Oxalosuccinate + NADPH + H+ (R01899, EC 1.1.1.42). Catalysed by isocitrate dehydrogenase: DW66_3868, DW66_3869. Then: Oxalosuccinate <=> 2-Oxoglutarate + CO2 (R00268, EC 1.1.1.42). Catalysed by isocitrate dehydrogenase: DW66_3868, DW66_3869. Alternatively: Isocitrate + NADP+ <=> 2-Oxoglutarate + CO2 + NADPH + H+ (R00267, EC 1.1.1.42). Catalysed by isocitrate dehydrogenase: DW66_3868, DW66_3869.
(4) 2-Oxoglutarate + Enzyme N6-(lipoyl)lysine => [Dihydrolipoyllysine-residue succinyltransferase] S-succinyldihydrolipoyllysine. 2-Oxoglutarate + Thiamin diphosphate <=> 3-Carboxy-1-hydroxypropyl-ThPP + CO2 (R00621, EC 1.2.4.2). Catalysed by 2-oxoglutarate dehydrogenase E1 component: DW66_4033. Then: 3-Carboxy-1-hydroxypropyl-ThPP + Enzyme N6-(lipoyl)lysine <=> [Dihydrolipoyllysine-residue succinyltransferase] S-succinyldihydrolipoyllysine + Thiamin diphosphate (R03316, EC 1.2.4.2). Catalysed by 2-oxoglutarate dehydrogenase E1 component: DW66_4033. Alternatively: 2-Oxoglutarate + Enzyme N6-(lipoyl)lysine <=> [Dihydrolipoyllysine-residue succinyltransferase] S-succinyldihydrolipoyllysine + CO2 (R01700, EC 1.2.4.2). Catalysed by 2-oxoglutarate dehydrogenase E1 component: DW66_4033.
(5) [Dihydrolipoyllysine-residue succinyltransferase] S-succinyldihydrolipoyllysine => Succinyl-CoA + Enzyme N6-(dihydrolipoyl)lysine. Succinyl-CoA + Enzyme N6-(dihydrolipoyl)lysine <=> CoA + [Dihydrolipoyllysine-residue succinyltransferase] S-succinyldihydrolipoyllysine (R02570, EC 2.3.1.61). Catalysed by 2-oxoglutarate dehydrogenase E2 component (dihydrolipoamide succinyltransferase): DW66_4032.
(6) Enzyme N6-(dihydrolipoyl)lysine <=> Enzyme N6-(lipoyl)lysine. Enzyme N6-(dihydrolipoyl)lysine + NAD+ <=> Enzyme N6-(lipoyl)lysine + NADH + H+ (R07618, EC 1.8.1.4). Catalysed by dihydrolipoyl dehydrogenase: DW66_4031, DW66_4241, DW66_5788.
(7) Succinyl-CoA <=> Succinate. ATP + Succinate + CoA <=> ADP + Orthophosphate + Succinyl-CoA (R00405, EC 6.2.1.5). Catalysed by succinyl-CoA synthetase alpha subunit: DW66_4029; succinyl-CoA synthetase beta subunit: DW66_4030. Alternatively: Succinyl-CoA + Acetate <=> Acetyl-CoA + Succinate (R10343, EC 2.8.3.18). Catalysed by succinyl-CoA:acetate CoA-transferase: DW66_0131.
(8) Succinate <=> Fumarate. Quinone + Succinate <=> Hydroquinone + Fumarate (R02164, EC 1.3.5.1). Catalysed by succinate dehydrogenase flavoprotein subunit: DW66_4035; succinate dehydrogenase iron-sulfur subunit: DW66_4034; succinate dehydrogenase cytochrome b subunit: DW66_4037; succinate dehydrogenase membrane anchor subunit: DW66_4036.
(9) Fumarate <=> (S)-Malate. (S)-Malate <=> Fumarate + H2O (R01082, EC 4.2.1.2). Catalysed by fumarate hydratase, class I: DW66_4684; fumarate hydratase, class II: DW66_0937, DW66_1685.
(10) (S)-Malate <=> Oxaloacetate. (S)-Malate + NAD+ <=> Oxaloacetate + NADH + H+ (R00342, EC 1.1.1.37). Catalysed by malate dehydrogenase: DW66_0662. Alternatively: (S)-Malate + Quinone <=> Oxaloacetate + Hydroquinone (R00361, EC 1.1.5.4). Catalysed by malate dehydrogenase (quinone): DW66_0770, DW66_0836, DW66_1977, DW66_3257, DW66_4411.

De novo purine biosynthesis, PRPP + glutamine => IMP (module M00048, complete in this genome):
(1) 5-Phospho-alpha-D-ribose 1-diphosphate + L-Glutamine <=> 5-Phosphoribosylamine. 5-Phosphoribosylamine + Diphosphate + L-Glutamate <=> L-Glutamine + 5-Phospho-alpha-D-ribose 1-diphosphate + H2O (R01072, EC 2.4.2.14). Catalysed by amidophosphoribosyltransferase: DW66_1876.
(2) 5-Phosphoribosylamine <=> 5'-Phosphoribosylglycinamide. ATP + 5-Phosphoribosylamine + Glycine <=> ADP + Orthophosphate + 5'-Phosphoribosylglycinamide (R04144, EC 6.3.4.13). Catalysed by phosphoribosylamine---glycine ligase: DW66_5056.
(3) 5'-Phosphoribosylglycinamide <=> 5'-Phosphoribosyl-N-formylglycinamide. 10-Formyltetrahydrofolate + 5'-Phosphoribosylglycinamide <=> Tetrahydrofolate + 5'-Phosphoribosyl-N-formylglycinamide (R04325, EC 2.1.2.2). Catalysed by phosphoribosylglycinamide formyltransferase 1: DW66_1235, DW66_1597. Alternatively: Formate + ATP + 5'-Phosphoribosylglycinamide <=> ADP + Orthophosphate + 5'-Phosphoribosyl-N-formylglycinamide (R06974, EC 6.3.1.21). Catalysed by phosphoribosylglycinamide formyltransferase 2: DW66_1057, DW66_1390.
(4) 5'-Phosphoribosyl-N-formylglycinamide <=> 2-(Formamido)-N1-(5'-phosphoribosyl)acetamidine. ATP + 5'-Phosphoribosyl-N-formylglycinamide + L-Glutamine + H2O <=> ADP + Orthophosphate + 2-(Formamido)-N1-(5'-phosphoribosyl)acetamidine + L-Glutamate (R04463, EC 6.3.5.3). Catalysed by phosphoribosylformylglycinamidine synthase: DW66_1029, DW66_1364.
(5) 2-(Formamido)-N1-(5'-phosphoribosyl)acetamidine <=> Aminoimidazole ribotide. ATP + 2-(Formamido)-N1-(5'-phosphoribosyl)acetamidine <=> ADP + Orthophosphate + Aminoimidazole ribotide (R04208, EC 6.3.3.1). Catalysed by phosphoribosylformylglycinamidine cyclo-ligase: DW66_1236, DW66_1598.
(6) Aminoimidazole ribotide <=> 5-Carboxyamino-1-(5-phospho-D-ribosyl)imidazole. ATP + Aminoimidazole ribotide + HCO3- <=> ADP + Orthophosphate + 5-Carboxyamino-1-(5-phospho-D-ribosyl)imidazole (R07404, EC 6.3.4.18). Catalysed by 5-(carboxyamino)imidazole ribonucleotide synthase: DW66_5753.
(7) 5-Carboxyamino-1-(5-phospho-D-ribosyl)imidazole <=> 1-(5-Phospho-D-ribosyl)-5-amino-4-imidazolecarboxylate (R07405, EC 5.4.99.18). Catalysed by 5-(carboxyamino)imidazole ribonucleotide mutase: DW66_5754.
(8) 1-(5-Phospho-D-ribosyl)-5-amino-4-imidazolecarboxylate <=> 1-(5'-Phosphoribosyl)-5-amino-4-(N-succinocarboxamide)-imidazole. ATP + 1-(5-Phospho-D-ribosyl)-5-amino-4-imidazolecarboxylate + L-Aspartate <=> ADP + Orthophosphate + 1-(5'-Phosphoribosyl)-5-amino-4-(N-succinocarboxamide)-imidazole (R04591, EC 6.3.2.6). Catalysed by phosphoribosylaminoimidazole-succinocarboxamide synthase: DW66_4416.
(9) 1-(5'-Phosphoribosyl)-5-amino-4-(N-succinocarboxamide)-imidazole <=> 1-(5'-Phosphoribosyl)-5-amino-4-imidazolecarboxamide. 1-(5'-Phosphoribosyl)-5-amino-4-(N-succinocarboxamide)-imidazole <=> Fumarate + 1-(5'-Phosphoribosyl)-5-amino-4-imidazolecarboxamide (R04559, EC 4.3.2.2). Catalysed by adenylosuccinate lyase: DW66_3873.
(10) 1-(5'-Phosphoribosyl)-5-amino-4-imidazolecarboxamide <=> 1-(5'-Phosphoribosyl)-5-formamido-4-imidazolecarboxamide. 10-Formyltetrahydrofolate + 1-(5'-Phosphoribosyl)-5-amino-4-imidazolecarboxamide <=> Tetrahydrofolate + 1-(5'-Phosphoribosyl)-5-formamido-4-imidazolecarboxamide (R04560, EC 2.1.2.3). Catalysed by phosphoribosylaminoimidazolecarboxamide formyltransferase / IMP cyclohydrolase: DW66_5054.
(11) 1-(5'-Phosphoribosyl)-5-formamido-4-imidazolecarboxamide <=> IMP. IMP + H2O <=> 1-(5'-Phosphoribosyl)-5-formamido-4-imidazolecarboxamide (R01127, EC 3.5.4.10). Catalysed by phosphoribosylaminoimidazolecarboxamide formyltransferase / IMP cyclohydrolase: DW66_5054.

Pentose phosphate pathway (Pentose phosphate cycle) (module M00004, complete in this genome):
(1) beta-D-Glucose 6-phosphate <=> D-Glucono-1,5-lactone 6-phosphate. beta-D-Glucose 6-phosphate + NADP+ <=> D-Glucono-1,5-lactone 6-phosphate + NADPH + H+ (R02736, EC 1.1.1.363, 1.1.1.49). Catalysed by glucose-6-phosphate 1-dehydrogenase: DW66_1010, DW66_1335, DW66_3894, DW66_5771. Alternatively: beta-D-Glucose 6-phosphate + NAD+ <=> D-Glucono-1,5-lactone 6-phosphate + NADH + H+ (R10907, EC 1.1.1.363). Catalysed by glucose-6-phosphate 1-dehydrogenase: DW66_1010, DW66_1335, DW66_3894, DW66_5771.
(2) D-Glucono-1,5-lactone 6-phosphate <=> 6-Phospho-D-gluconate. D-Glucono-1,5-lactone 6-phosphate + H2O <=> 6-Phospho-D-gluconate (R02035, EC 3.1.1.31). Catalysed by 6-phosphogluconolactonase: DW66_1011, DW66_1336; 6-phosphogluconolactonase: DW66_1897.
(3) 6-Phospho-D-gluconate <=> D-Ribulose 5-phosphate. 6-Phospho-D-gluconate + NADP+ <=> D-Ribulose 5-phosphate + CO2 + NADPH + H+ (R01528, EC 1.1.1.44). Catalysed by 6-phosphogluconate dehydrogenase: DW66_3895. Alternatively: 6-Phospho-D-gluconate + NAD+ <=> D-Ribulose 5-phosphate + CO2 + NADH + H+ (R10221, EC 1.1.1.343). Catalysed by 6-phosphogluconate dehydrogenase: DW66_3895.
(4) D-Ribulose 5-phosphate <=> D-Xylulose 5-phosphate (R01529, EC 5.1.3.1). Catalysed by ribulose-phosphate 3-epimerase: DW66_0424.
(5) From the product of step 3: D-Ribulose 5-phosphate <=> D-Ribose 5-phosphate. D-Ribose 5-phosphate <=> D-Ribulose 5-phosphate (R01056, EC 5.3.1.6). Catalysed by ribose 5-phosphate isomerase A: DW66_5391.
(6) D-Ribose 5-phosphate + D-Xylulose 5-phosphate <=> Sedoheptulose 7-phosphate + D-Glyceraldehyde 3-phosphate. Sedoheptulose 7-phosphate + D-Glyceraldehyde 3-phosphate <=> D-Ribose 5-phosphate + D-Xylulose 5-phosphate (R01641, EC 2.2.1.1). Catalysed by transketolase: DW66_2494, DW66_2495, DW66_3927, DW66_3928, DW66_5197.
(7) Sedoheptulose 7-phosphate + D-Glyceraldehyde 3-phosphate <=> D-Erythrose 4-phosphate + D-Fructose 6-phosphate (R08575, EC 2.2.1.2). Catalysed by transaldolase: DW66_2026.
(8) D-Erythrose 4-phosphate + D-Xylulose 5-phosphate <=> D-Fructose 6-phosphate + D-Glyceraldehyde 3-phosphate. D-Fructose 6-phosphate + D-Glyceraldehyde 3-phosphate <=> D-Erythrose 4-phosphate + D-Xylulose 5-phosphate (R01067, EC 2.2.1.1). Catalysed by transketolase: DW66_2494, DW66_2495, DW66_3927, DW66_3928, DW66_5197.
(9) D-Fructose 6-phosphate <=> alpha-D-Glucose 6-phosphate. alpha-D-Glucose 6-phosphate <=> D-Fructose 6-phosphate (R13199, EC 5.3.1.9). Catalysed by glucose-6-phosphate isomerase: DW66_4938.
(10) alpha-D-Glucose 6-phosphate <=> beta-D-Glucose 6-phosphate (R02739, EC 5.1.3.15, 5.3.1.9). Catalysed by glucose-6-phosphate 1-epimerase: DW66_5750; glucose-6-phosphate isomerase: DW66_4938.

Valine/isoleucine biosynthesis, pyruvate => valine / 2-oxobutanoate => isoleucine (module M00019, complete in this genome):
(1) Pyruvate <=> (S)-2-Acetolactate. (S)-2-Acetolactate + CO2 <=> 2 Pyruvate (R00226, EC 2.2.1.6). Catalysed by acetolactate synthase I/II/III large subunit: DW66_2902, DW66_4494, DW66_4647, DW66_4913; acetolactate synthase I/III small subunit: DW66_4912.
(2) (S)-2-Acetolactate <=> 3-Hydroxy-3-methyl-2-oxobutanoic acid (R05071, EC 1.1.1.86). Catalysed by ketol-acid reductoisomerase: DW66_4911.
(3) 3-Hydroxy-3-methyl-2-oxobutanoic acid => (R)-2,3-Dihydroxy-3-methylbutanoate. (R)-2,3-Dihydroxy-3-methylbutanoate + NADP+ <=> 3-Hydroxy-3-methyl-2-oxobutanoic acid + NADPH + H+ (R04440, EC 1.1.1.86). Catalysed by ketol-acid reductoisomerase: DW66_4911.
